Generated by homology with MetaCyc database (JunGeng/Microbiota-D3): Entner-Doudoroff pathway I
Organism: Lactobacillus ultunensis DSM 16047
6 reactions and 7 genes.

1. 2,3-bisphosphoglycerate-dependent phosphoglycerate mutase, EC 5.4.2.11
   2-phospho-D-glycerate ⇌ 3-phospho-D-glycerate  (system)
   Genes: WP_007126831.1 or WP_007126960.1

2. phosphoglycerate kinase;3-phosphoglycerate kinase, EC 2.7.2.3
   ATP + 3-phospho-D-glycerate ⇌ ADP + 3-phospho-D-glyceroyl-phosphate  (system)
   Genes: WP_040529352.1
   Rhea 14804; KEGG R01512

3. glyceraldehyde-3-phosphate dehydrogenase;NAD-dependent glyceraldehyde-3-phosphate dehydrogenase;NAD+-dependent glyceraldehyde-3-phosphate dehydrogenase;glyceraldehyde 3-phosphate dehydrogenase, EC 1.2.1.12
   D-glyceraldehyde 3-phosphate + NAD+ + phosphate ⇌ 3-phospho-D-glyceroyl-phosphate + NADH + H+  (system)
   Genes: WP_007125261.1
   Rhea 10303; KEGG R01061

4. glucose-6-phosphate dehydrogenase;glucose-6-phosphate 1-dehydrogenase;NADP+-dependent glucose-6-phosphate dehydrogenase, EC 1.1.1.49
   D-glucose-6-phosphate + NADP+ → 6-phospho D-glucono-1,5-lactone + NADPH + H+  (system)
   Genes: WP_007126923.1
   Rhea 15842; KEGG R02736

5. enolase;phosphoglycerate enolase;phosphopyruvate hydratase, EC 4.2.1.11
   2-phospho-D-glycerate ⇌ phosphoenolpyruvate + H2O  (system)
   Genes: WP_007125467.1
   Rhea 10167; KEGG R00658

6. pyruvate kinase, EC 2.7.1.40
   ADP + phosphoenolpyruvate + H+ → ATP + pyruvate  (system)
   Genes: WP_007125532.1
   Rhea 18157; KEGG R00200